Cardiolipin Biosynthesis CL(12:0/12:0/i-12:0/18:0) (SMP0189253)

Organism: Homo sapiens
Category: Metabolite Pathway / Metabolic

Description
Cardiolipin (CL) is an important component of the inner mitochondrial membrane where it constitutes about 20% of the total lipid composition. It is essential for the optimal function of numerous enzymes that are involved in mitochondrial energy metabolism (Wikipedia). Cardiolipin biosynthesis occurs mainly in the mitochondria, but there also exists an alternative synthesis route for CDP-diacylglycerol that takes place in the endoplasmic reticulum. This second route may supplement this pathway. All membrane-localized enzymes are coloured dark green in the image. First, dihydroxyacetone phosphate (or glycerone phosphate) from glycolysis is used by the cytosolic enzyme glycerol-3-phosphate dehydrogenase [NAD(+)] to synthesize sn-glycerol 3-phosphate. Second, the mitochondrial outer membrane enzyme glycerol-3-phosphate acyltransferase esterifies an acyl-group to the sn-1 position of sn-glycerol 3-phosphate to form 1-acyl-sn-glycerol 3-phosphate (lysophosphatidic acid or LPA). Third, the enzyme 1-acyl-sn-glycerol-3-phosphate acyltransferase converts LPA into phosphatidic acid (PA or 1,2-diacyl-sn-glycerol 3-phosphate) by esterifying an acyl-group to the sn-2 position of the glycerol backbone. PA is then transferred to the inner mitochondrial membrane to continue cardiolipin synthesis. Fourth, magnesium-dependent phosphatidate cytidylyltransferase catalyzes the conversion of PA into CDP-diacylglycerol. Fifth, CDP-diacylglycerol--glycerol-3-phosphate 3-phosphatidyltransferase synthesizes phosphatidylglycerophosphate (PGP). Sixth, phosphatidylglycerophosphatase and protein-tyrosine phosphatase dephosphorylates PGP to form phosphatidylglycerol (PG). Last, cardiolipin synthase catalyzes the synthesis of cardiolipin by transferring a phosphatidyl group from a second CDP-diacylglycerol to PG. It requires a divalent metal cation cofactor.

Reactions among these elements
1. Dihydroxyacetone phosphate + NADH => Glycerol 3-phosphate + NAD; catalyst: Glycerol-3-phosphate dehydrogenase [NAD(+)], cytoplasmic (GPD1)
2. Lauroyl-CoA + Glycerol 3-phosphate => Coenzyme A + LysoPA(12:0/0:0); catalyst: Glycerol-3-phosphate acyltransferase (GPAM), glycerol-3-phosphate acyltransferase
3. LysoPA(12:0/0:0) + Lauroyl-CoA => Coenzyme A + PA(12:0/12:0); catalyst: 1-Acyl-sn-glycerol-3-phosphate acyltransferase epsilon

Proteins
Glycerol-3-phosphate dehydrogenase [NAD(+)], cytoplasmic (GPD1, P21695); 1-Acyl-sn-glycerol-3-phosphate acyltransferase epsilon (AGPAT5, Q9NUQ2); Phosphatidate cytidylyltransferase 2 (CDS2, O95674); CDP-diacylglycerol--glycerol-3-phosphate 3-phosphatidyltransferase, mitochondrial (PGS1, Q32NB8); Phosphatidylglycerophosphatase and protein-tyrosine phosphatase 1 (PTPMT1, Q8WUK0); Cardiolipin synthase (CRLS1, Q9UJA2); Glycerol-3-phosphate acyltransferase

Genes in the diagram
GPAM

Metabolites
CDP-DG(12:0/12:0); Coenzyme A; Cytidine monophosphate; Cytidine triphosphate; Dihydroxyacetone phosphate; Glycerol 3-phosphate; Hydrogen Ion; Lauroyl-CoA; LysoPA(12:0/0:0); NAD; NADH; PA(12:0/12:0); PG(16:0/16:0); PGP(12:0/12:0); Phosphate; Pyrophosphate; Water

References
PMID 16678169, PMID 21173190, PMID 22409430, PMID 18238778, PMID 16460752, PMID 24549054, PMID 7772607, PMID 14702039, PMID 17974005